Fatty acid degradation in Prosthecochloris aestuarii (strain DSM 271 / SK 413)
Subsystem of Path2Models BMID000000140547, a genome-scale metabolic model of Prosthecochloris aestuarii (strain DSM 271 / SK 413). It holds 3 reactions and 6 genes.
The model assigns no subsystems; reactions are grouped by the KEGG pathway of their KEGG reaction, so a group may be only a fragment of its pathway. Arrows are two-way because the pipeline did not curate directions.

1. Palmitate:CoA ligase (AMP-forming), EC 6.2.1.12, 6.2.1.3
   diphosphate(3-) + AMP + palmitoyl-CoA <=> palmitate + CoA + ATP  (intracellular)
   Genes: Paes_1021 or Paes_1052

2. primary_alcohol:NAD+ oxidoreductase, EC 1.1.1.1, 1.1.1.71
   H(+) + NADH(2-) + aldehyde <=> NAD(+) + a primary alcohol  (intracellular)
   Genes: Paes_1246

3. Aldehyde:NAD+ oxidoreductase, EC 1.2.1.3, 1.2.1.5
   H2O + aldehyde + NAD(+) <=> 2 H(+) + NADH(2-) + fatty acid anion  (intracellular)
   Genes: Paes_1918 or MetaCyc_GHUT_1905_MONOMER or MetaCyc_GHUT_1966_MONOMER

Genes: Paes_1246, Paes_1918, MetaCyc_GHUT_1905_MONOMER, MetaCyc_GHUT_1966_MONOMER, Paes_1021, Paes_1052